Pathway: Pentose and glucuronate interconversions - Acetobacter pasteurianus IFO 3283-32
KEGG pathway apz00040
Organism: Acetobacter pasteurianus IFO 3283-32 (Prokaryotes > Bacteria > Alphaproteobacteria > Acetobacter)
The steps and any description are KEGG's general ones. This genome's genes are matched to them by orthology.
Class: Metabolism > Carbohydrate metabolism

## Reactions
- UDP-glucose <=> UDP-glucuronate. UDP-glucose + H2O + 2 NAD+ <=> UDP-glucuronate + 2 NADH + 2 H+ (R00286, EC 1.1.1.22). Catalysed by UDPglucose 6-dehydrogenase: APA32_17690.
- D-Glucose 1-phosphate => UDP-glucose. UTP + D-Glucose 1-phosphate <=> Diphosphate + UDP-glucose (R00289, EC 2.7.7.9). Catalysed by UTP--glucose-1-phosphate uridylyltransferase: APA32_11170.
- D-Fructuronate <=> D-Mannonate. D-Mannonate + NAD+ <=> D-Fructuronate + NADH + H+ (R02454, EC 1.1.1.57). Catalysed by fructuronate reductase: APA32_40070.
- D-Ribulose 5-phosphate <=> D-Xylulose 5-phosphate (R01529, EC 5.1.3.1). Catalysed by ribulose-phosphate 3-epimerase: APA32_08750.
